One subsystem of SRR9275414.asm1 (Gibbons-Lab/2021_microbiome_course_data), a genome-scale metabolic model of an organism or community that the file does not name: 5 reactions.
The model file names no subsystems; reactions are grouped by the subsystem or pathway that their identifiers have in BiGG, VMH, KEGG or MetaCyc, so a group may be only a fragment of its pathway.

1. Dehydroshikimate dehydratase, EC 4.2.1.118
   3-Dehydroshikimate -> 3,4-Dihydroxybenzoate + H2O  (cytosol)

2. Protocatechuate 3 4 dioxygenase, EC 1.13.11.3
   3,4-Dihydroxybenzoate + O2 -> Cis,cis-Butadiene-1,2,4-tricarboxylate + 2 H+  (cytosol)

3. 3 carboxy cis cis muconate cycloisomerase, EC 5.5.1.2
   Cis,cis-Butadiene-1,2,4-tricarboxylate + H+ -> 4-Carboxymuconolactone  (cytosol)

4. 3-oxoadipate enol-lactone hydrolase, EC 3.1.1.24
   5-Oxo-4,5-dihydrofuran-2-acetate + H2O -> 3-Oxoadipate + H+  (cytosol)

5. 3-oxoadipate CoA-transferase, EC 2.8.3.6
   3-Oxoadipate + Succinyl-CoA -> 3-Oxoadipyl-CoA + Succinate  (cytosol)

Subsystem: Aromatic Compounds Degradation, B Ketoadipate pathway